One subsystem of AGORA2 Klebsiella pneumoniae subsp pneumoniae KPNIH12, a genome-scale metabolic model of Klebsiella pneumoniae subsp pneumoniae KPNIH12, version 2.01: 46 reactions and 97 genes.
Reactions are grouped by the subsystem they have in other AGORA2 strains.

reaction | equation | compartment | EC | gene rule | PMID
1-Pyrroline-4-hydroxy-2-carboxylate aminohydrolase (decyclizing) | 1-Pyrroline-4-hydroxy-2-carboxylate + H2O + H+ <=> 2,5-Dioxopentanoate + Ammonium | cytoplasm | 3.5.4.22 | KPNIH12_RS23430 or WP_004152032.1 | -
trans-4-Hydroxy-L-proline 2-epimerase | trans-4-hydroxy-L-proline <=> cis-4-Hydroxy-D-proline | cytoplasm | 5.1.1.8 | WP_002912648.1 | -
5-deoxyadenosine nuclosidase | 5-Deoxyadenosine + H2O => 5-deoxyribose + Adenine | cytoplasm | - | - | -
N-acetylornithine carbamoyltransferase | N(2)-acetyl-L-ornithine + Carbamoyl phosphate => N-Acetyl-L-citrulline + phosphate | cytoplasm | 2.1.3.9 | WP_002895753.1 or WP_002916513.1 or WP_002893603.1 or WP_002895757.1 or WP_002893604.1 or WP_002913734.1 or KPNIH12_RS20030 or KPNIH12_RS17980 | -
Trans-aconitate methyltransferase | trans-Aconitate + S-Adenosyl-L-methionine => E-3-carboxy-2-pentenedioate 6-methyl ester + S-Adenosyl-L-homocysteine | cytoplasm | 2.1.1.144 | WP_004151628.1 or KPNIH12_RS14325 | -
S-Adenosyl-L-methionine:[myelin-basic-protein]-arginine N-omega methyltransferase | S-Adenosyl-L-methionine + [Myeline basic protein] L-arginine <=> S-Adenosyl-L-homocysteine + H+ + [Myeline basic protein] N(omega)-methyl-L-arginine | cytoplasm | - | WP_004151753.1 or WP_002894756.1 | -
acetylornithine transaminase | N(2)-acetyl-L-ornithine + 2-Oxoglutarate <=> 2-acetamido-5-oxopentanoate + L-glutamate | cytoplasm | 2.6.1.11 | 1128946.3.3576_7.peg | -
glutamate 5-kinase | ATP + L-glutamate => ADP + L-Glutamate 5-phosphate | cytoplasm | 2.7.2.11 | 1128946.3.5385.peg | -
Glutamate-5-semialdehyde dehydrogenase, reversible | L-Glutamate 5-phosphate + H+ + NADPH <=> L-Glutamate 5-semialdehyde + NADP+ + phosphate | cytoplasm | 1.2.1.41 | 1128946.3.5384.peg | -
ornithine transacetylase | N(2)-acetyl-L-ornithine + L-glutamate <=> N-acetyl-L-glutamate(2-) + Ornithine | cytoplasm | 2.3.1.35 | 1128946.3.2822_17.peg or 1128946.3.3577_17.peg | -
acetylglutamate kinase | N-acetyl-L-glutamate(2-) + ATP => N-acetyl-L-gamma-glutamyl phosphate(3-) + ADP | cytoplasm | 2.7.2.8 | WP_002883014.1 or KPNIH12_RS10295 or WP_002883014.1 or KPNIH12_RS10295 | -
L-Arginine:glycine amidinotransferase | 4-Aminobutanoate + L-arginine <=> 4-Guanidinobutanoate + Ornithine | cytoplasm | - | WP_002887897.1 or KPNIH12_RS17985 or KPNIH12_RS10265 or WP_002913732.1 or KPNIH12_RS16260 | -
4-Guanidinobutanoate amidinohydrolase | 4-Guanidinobutanoate + H2O <=> 4-Aminobutanoate + Urea | cytoplasm | - | KPNIH12_RS07125 or WP_002920241.1 or KPNIH12_RS10615 or WP_002894156.1 or KPNIH12_RS21810 | -
urease | H2O + 2 H+ + Urea => CO2 + 2 Ammonium | cytoplasm | 3.5.1.5 | (KPNIH12_RS26900 and KPNIH12_RS26905 and KPNIH12_RS26895) or (KPNIH12_RS26890 and (WP_002916877.1 or KPNIH12_RS26880) and (WP_002916869.1 or KPNIH12_RS26910) and (WP_004150924.1 or KPNIH12_RS26885)) | -
Adenosylmethionine Decarboxylase | S-Adenosyl-L-methionine + H+ => S-Adenosylmethioninamine + CO2 | cytoplasm | 4.1.1.50 | KPNIH12_RS16840 | -
allophanate hydrolase | Allophanate + H2O + 3 H+ => 2 CO2 + 2 Ammonium | cytoplasm | 3.5.1.54 | KPNIH12_RS19015 and KPNIH12_RS19020 | -
amidase | 4-Guanidinobutanamide + H2O => 4-Guanidinobutanoate + Ammonium | cytoplasm | 3.5.1.4 | KPNIH12_RS10755 or KPNIH12_RS06150 | -
amidase | H2O + 2-Phenylacetamide => Ammonium + phenylacetate | cytoplasm | 3.5.1.4 | KPNIH12_RS06150 or KPNIH12_RS10755 | -
amidase | Acetamide + H2O => Acetate + Ammonium | cytoplasm | 3.5.1.4 | KPNIH12_RS10755 or KPNIH12_RS06150 | -
amidase | Acrylamide + H2O => acrylate + Ammonium | cytoplasm | 3.5.1.4 | KPNIH12_RS06150 or KPNIH12_RS10755 | -
arginine decarboxylase | L-arginine + H+ => agmatinium(2+) + CO2 | cytoplasm | 4.1.1.19 | KPNIH12_RS19940 or WP_002916576.1 | -
agmatinase | agmatinium(2+) + H2O => Putrescine + Urea | cytoplasm | 3.5.3.11 | WP_004151024.1 or WP_002916572.1 or KPNIH12_RS19945 | -
Spermidine:putrescine 4-aminobutyltransferase | Putrescine + Spermidine <=> trimethylenediaminium + Homospermidine | cytoplasm | - | KPNIH12_RS10220 | -
Putrescine:putrescine 4-aminobutyltransferase (ammonia-forming) | 2 Putrescine <=> Homospermidine + Ammonium | cytoplasm | - | KPNIH12_RS10220 | -
Putrescine Transaminase | 2-Oxoglutarate + Putrescine => 4-Aminobutanal + L-glutamate | cytoplasm | 2.6.1.29 | KPNIH12_RS26725 or WP_004174227.1 | -
Arginine racemase | L-arginine <=> D-arginine | cytoplasm | - | KPNIH12_RS06905 | -
Arginine succinyltransferase | L-arginine + Succinyl-CoA => CoA + H+ + N2-Succinyl-L-arginine | cytoplasm | 2.3.1.109 | KPNIH12_RS09290 or WP_002901491.1 or WP_002902981.1 or KPNIH12_RS12895 | -
Succinylarginine dihydrolase | 2 H2O + 2 H+ + N2-Succinyl-L-arginine => CO2 + 2 Ammonium + N2-Succinyl-L-ornithine | cytoplasm | 2.6.1.69 | KPNIH12_RS12905 or WP_002901534.1 or WP_002903055.1 or KPNIH12_RS09280 | -
Succinylornithine transaminase | 2-Oxoglutarate + N2-Succinyl-L-ornithine => L-glutamate + N2-Succinyl-L-glutamate 5-semialdehyde | cytoplasm | 2.6.1.81 | KPNIH12_RS09295 or KPNIH12_RS12890 | -
Succinylglutamic semialdehyde dehydrogenase | H2O + NAD+ + N2-Succinyl-L-glutamate 5-semialdehyde => 2 H+ + NADH + N2-Succinyl-L-glutamate | cytoplasm | 1.2.1.71 | KPNIH12_RS12900 or KPNIH12_RS09285 | -
Succinylglutamate desuccinylase | H2O + N2-Succinyl-L-glutamate => L-glutamate + Succinate | cytoplasm | 3.5.1.96 | KPNIH12_RS12910 or WP_002901538.1 or WP_002903056.1 or KPNIH12_RS09275 or WP_002903056.1 or WP_002901538.1 or KPNIH12_RS09275 or KPNIH12_RS12910 | -
Creatinine iminohydrolase | creatinine + H2O + H+ <=> N-Methylhydantoin + Ammonium | cytoplasm | - | KPNIH12_RS09010 or WP_002901778.1 | -
L-Erythro-4-Hydroxyglutamate:2-Oxoglutarate Aminotransferase | 2-Oxoglutarate + erythro-4-hydroxy-L-glutamate(1-) => 4-hydroxy-2-oxoglutarate(2-) + L-glutamate | cytoplasm | 2.6.1.1 | KPNIH12_RS13735 or KPNIH12_RS01545 or KPNIH12_RS23780 or KPNIH12_RS01540 or KPNIH12_RS12615 | -
2-dehydro-3-deoxy-phosphogluconate aldolase | 4-hydroxy-2-oxoglutarate(2-) <=> glyoxylate + Pyruvate | cytoplasm | 4.1.2.14 | ((KPNIH12_RS22560 or KPNIH12_RS07995) and KPNIH12_RS22560) or KPNIH12_RS22560 or KPNIH12_RS07995 | -
gamma-glutamyl-gamma aminobutyric acid dehydrogenase | gamma-glutamyl-gamma-butyraldehyde + H2O + NADP+ <=> gamma-glutamyl-gamma aminobutyric acid + 2 H+ + NADPH | cytoplasm | 1.2.1.- | KPNIH12_RS17615 or KPNIH12_RS09705 or WP_002905425.1 or WP_002920570.1 or WP_002913227.1 or KPNIH12_RS12455 | -
Gamma-glutamyl-gamma aminobutyric acid dehydrogenase, NAD | gamma-glutamyl-gamma-butyraldehyde + H2O + NAD+ <=> gamma-glutamyl-gamma aminobutyric acid + 2 H+ + NADH | cytoplasm | 1.2.1.- | KPNIH12_RS17615 or KPNIH12_RS12455 or WP_002913227.1 or WP_002920570.1 or WP_002905425.1 or KPNIH12_RS09705 | -
methylthioadenosine nucleosidase | 5-Methylthioadenosine + H2O => 5-Methylthio-D-ribose + Adenine | cytoplasm | 3.2.2.16 | KPNIH12_RS08670 and KPNIH12_RS08670 | -
5-methylthioribose kinase | 5-Methylthio-D-ribose + ATP => 5-Methylthio-5-deoxy-D-ribose 1-phosphate + ADP + H+ | cytoplasm | 2.7.1.100 | KPNIH12_RS10585 | -
5-Methylthioribose-1-Phosphate Isomerase | 5-Methylthio-5-deoxy-D-ribose 1-phosphate <=> 5-Methylthio-5-deoxy-D-ribulose 1-phosphate | cytoplasm | 5.3.1.23 | KPNIH12_RS10590 | -
5-Methylthio-5-Deoxy-D-Ribulose 1-Phosphate Dehydratase | 5-Methylthio-5-deoxy-D-ribulose 1-phosphate => 2,3-diketo-5-methylthio-1-phosphopentane + H2O | cytoplasm | 4.2.1.109 | KPNIH12_RS10630 | -
L-ProlineNADP+ 5-oxidoreductase | NADP+ + L-proline <=> 1-Pyrroline-5-carboxylate + 2 H+ + NADPH | cytoplasm | 1.5.1.2 | WP_002890227.1 or KPNIH12_RS23245 | -
L-ProlineNAD+ 5-Oxidoreductase | NAD+ + L-proline => 1-Pyrroline-5-carboxylate + 2 H+ + NADH | cytoplasm | 1.5.1.2, 1.5.99.8 | WP_002890227.1 or KPNIH12_RS23245 | -
Glutathionylspermidine amidase | Glutathionylspermidine + H2O => Reduced glutathione + Spermidine | cytoplasm | 3.5.1.78 | KPNIH12_RS27150 or KPNIH12_RS05240 | -
Glutathionylspermidine synthetase | ATP + Reduced glutathione + Spermidine => ADP + Glutathionylspermidine + H+ + phosphate | cytoplasm | 6.3.1.8 | KPNIH12_RS27150 | -
Spermidine acetyltransferase | Acetyl-CoA + Spermidine => N(1)-acetylspermidinium(2+) + CoA + H+ | cytoplasm | 2.3.1.57 | KPNIH12_RS05500 or WP_002903719.1 | -
Spermidine acetyltransferase (N8) | Acetyl-CoA + Spermidine => CoA + H+ + N(8)-acetylspermidinium(2+) | cytoplasm | 2.3.1.57, 2.6.1.29 | WP_002903719.1 or KPNIH12_RS05500 | -

Subsystem: Arginine and proline metabolism